ModelinRefCondition_2shchc_c (bgoli/cbmpy-dev): Cofactor and Prosthetic Group Biosynthesis
Organism: an organism or community that the file does not name
67 reactions.
The model file names no subsystems; reactions are grouped by the subsystem or pathway that their identifiers have in BiGG, VMH, KEGG or MetaCyc, so a group may be only a fragment of its pathway.

1. thiamine kinase (TMK), EC 2.7.1.89
   ATP + Thiamin => ADP + H+ + Thiamin monophosphate  (cytosol)

2. 4-amino-4-deoxychorismate synthase (ADCS), EC 2.6.1.85
   L-Glutamine + chorismate => L-Glutamate + 4-amino-4-deoxychorismate  (cytosol)

3. 4-aminobenzoate synthase (ADCL), EC 4.1.3.38
   4-amino-4-deoxychorismate => H+ + Pyruvate + 4-Aminobenzoate  (cytosol)

4. 1-deoxy-D-xylulose 5-phosphate synthase (DXPS), EC 2.2.1.7
   H+ + Pyruvate + Glyceraldehyde 3-phosphate => CO2 + 1-deoxy-D-xylulose 5-phosphate  (cytosol)

5. thiazole phosphate synthesis (THZPSN)
   ATP + L-Cysteine + 1-deoxy-D-xylulose 5-phosphate + L-Tyrosine => H+ + CO2 + H2O + Diphosphate + AMP + L-Alanine + 4-Hydroxy-benzyl alcohol + 4-Methyl-5-(2-phosphoethyl)-thiazole  (cytosol)

6. thiamine-phosphate diphosphorylase (TMPPP), EC 2.5.1.3
   H+ + 4-Methyl-5-(2-phosphoethyl)-thiazole + 2-Methyl-4-amino-5-hydroxymethylpyrimidine diphosphate => Diphosphate + Thiamin monophosphate  (cytosol)

7. 8-amino-7-oxononanoate synthase (AOXSr), EC 2.3.1.47
   H+ + L-Alanine + Pimeloyl-CoA <=> CO2 + CoA + 8-Amino-7-oxononanoate  (cytosol)

8. Pyridoxine 5'-phosphate synthase (PDX5PS)
   NAD+ + 1-deoxy-D-xylulose 5-phosphate + O-Phospho-4-hydroxy-L-threonine => H+ + NADH + CO2 + 2 H2O + Phosphate + Pyridoxine 5'-phosphate  (cytosol)

9. 1-deoxy-D-xylulose reductoisomerase (DXPRIi), EC 1.1.1.267
   H+ + NADPH + 1-deoxy-D-xylulose 5-phosphate => NADP+ + 2-C-methyl-D-erythritol 4-phosphate  (cytosol)

10. 2-C-methyl-D-erythritol 4-phosphate cytidylyltransferase (MEPCT), EC 2.7.7.60
   H+ + CTP + 2-C-methyl-D-erythritol 4-phosphate => Diphosphate + 4-(cytidine 5'-diphospho)-2-C-methyl-D-erythritol  (cytosol)

11. 4-(cytidine 5'-diphospho)-2-C-methyl-D-erythritol kinase (CDPMEK), EC 2.7.1.148
   ATP + 4-(cytidine 5'-diphospho)-2-C-methyl-D-erythritol => ADP + H+ + 2-phospho-4-(cytidine 5'-diphospho)-2-C-methyl-D-erythritol  (cytosol)

12. 2-C-methyl-D-erythritol 2,4-cyclodiphosphate synthase (MECDPS), EC 4.6.1.12
   2-phospho-4-(cytidine 5'-diphospho)-2-C-methyl-D-erythritol => CMP + 2-C-methyl-D-erythritol 2,4-cyclodiphosphate  (cytosol)

13. Glutamyl-tRNA synthetase (GLUTRS), EC 6.1.1, 6.1.1.17, 6.1.1.24
   ATP + L-Glutamate + tRNA (Glu) => Diphosphate + AMP + L-Glutamyl-tRNA(Glu)  (cytosol)

14. glutamyl-tRNA reductase (GLUTRR), EC 1.2.1.70
   H+ + NADPH + L-Glutamyl-tRNA(Glu) => NADP+ + L-Glutamate 1-semialdehyde + tRNA (Glu)  (cytosol)

15. gamma-glutamylcysteine synthetase (GLUCYS), EC 6.3.2.2
   ATP + L-Glutamate + L-Cysteine => ADP + H+ + Phosphate + gamma-L-Glutamyl-L-cysteine  (cytosol)

16. glutathione synthetase (GTHS), EC 6.3.2.3
   ATP + Glycine + gamma-L-Glutamyl-L-cysteine => ADP + H+ + Phosphate + Reduced glutathione  (cytosol)

17. dihydrofolate synthase (DHFS), EC 6.3.2.12, 6.3.2.17
   ATP + L-Glutamate + Dihydropteroate => ADP + H+ + Phosphate + 7,8-Dihydrofolate  (cytosol)

18. dihydrofolate reductase (DHFR), EC 1.5.1.3
   H+ + NADPH + 7,8-Dihydrofolate <=> NADP+ + 5,6,7,8-Tetrahydrofolate  (cytosol)

19. aspartate 1-decarboxylase (ASP1DC), EC 4.1.1.11, 4.1.1.15
   H+ + L-Aspartate => CO2 + beta-Alanine  (cytosol)

20. pantothenate synthase (PANTS), EC 6.3.2.1
   ATP + beta-Alanine + (R)-Pantoate => H+ + Diphosphate + AMP + (R)-Pantothenate  (cytosol)

21. pantothenate kinase (PNTK), EC 2.7.1.33
   ATP + (R)-Pantothenate => ADP + H+ + D-4'-Phosphopantothenate  (cytosol)

22. dephospho-CoA kinase (DPCOAK), EC 2.7.1.24
   ATP + Dephospho-CoA => ADP + H+ + CoA  (cytosol)

23. isochorismate synthase (ICHORS), EC 5.4.4.2
   chorismate <=> Isochorismate  (cytosol)

24. 2-succinyl-6-hydroxy-2,4-cyclohexadiene 1-carboxylate synthase (SHCHCS2)
   Isochorismate + Succinate semialdehyde-thiamin diphosphate anion => Pyruvate + Thiamine diphosphate + 2-Succinyl-6-hydroxy-2,4-cyclohexadiene-1-carboxylate  (cytosol)

25. O-succinylbenzoate-CoA synthase (SUCBZS), EC 4.2.1.113
   2-Succinyl-6-hydroxy-2,4-cyclohexadiene-1-carboxylate => H2O + o-Succinylbenzoate  (cytosol)

26. o-succinylbenzoate-CoA ligase (SUCBZL), EC 6.2.1.26
   ATP + CoA + o-Succinylbenzoate => Diphosphate + AMP + O-Succinylbenzoyl-CoA  (cytosol)

27. naphthoate synthase (NPHS), EC 4.1.3.36
   O-Succinylbenzoyl-CoA => CoA + 1,4-Dihydroxy-2-naphthoate  (cytosol)

28. 2-oxoglutarate decarboxylase (OXGDC2), EC 4.1.1.71
   H+ + 2-Oxoglutarate + Thiamine diphosphate => CO2 + Succinate semialdehyde-thiamin diphosphate anion  (cytosol)

29. nicotinamide-nucleotide adenylyltransferase (NMNAT), EC 2.7.7.1, 2.7.7.18
   ATP + H+ + NMN => NAD+ + Diphosphate  (cytosol)

30. Biotin synthase (BTS4), EC 2.8.1.6
   S-Adenosyl-L-methionine + Dethiobiotin + Sulfur => H+ + Biotin + 5'-Deoxyadenosine + L-Methionine  (cytosol)

31. isopentenyl-diphosphate D-isomerase (IPDDI), EC 5.3.3.2
   Isopentenyl diphosphate <=> Dimethylallyl diphosphate  (cytosol)

32. dimethylallyltranstransferase (DMATT), EC 2.5.1.1
   Dimethylallyl diphosphate + Isopentenyl diphosphate => Diphosphate + Geranyl diphosphate  (cytosol)

33. geranyltranstransferase (GRTT), EC 2.5.1.10
   Isopentenyl diphosphate + Geranyl diphosphate => Diphosphate + Farnesyl diphosphate  (cytosol)

34. Heme O synthase (HEMEOS), EC 2.5.1.-
   H2O + Protoheme + Farnesyl diphosphate => Diphosphate + Heme O  (cytosol)

35. Heme A synthase (HEMEAS), EC 1.3
   H2O + Heme O => 4 H+ + Heme A  (cytosol)

36. Adenosyl cobinamide phosphate guanyltransferase (ACBIPGT), EC 2.7.7.62
   H+ + Adenosyl cobinamide phosphate + GTP => Adenosine-GDP-cobinamide + Diphosphate  (cytosol)

37. Adenosylcobalamin 5'-phosphate synthase (ADOCBLS), EC 2.7.8.26
   Adenosine-GDP-cobinamide + N1-(alpha-D-ribosyl)-5,6-dimethylbenzimidazole => H+ + Adenosylcobalamin + GMP  (cytosol)

38. NAD nucleosidase (NADN), EC 3.2.2.5, 3.2.2.6, 3.5.1.-
   NAD+ + H2O => H+ + ADPribose + Nicotinamide  (cytosol)

39. L-aspartate oxidase (ASPO6), EC 1.4.3.16
   O2 + L-Aspartate => H+ + Hydrogen peroxide + Iminoaspartate  (cytosol)

40. quinolinate synthase (QULNS), EC 2.5.1.72
   Iminoaspartate + Dihydroxyacetone phosphate => 2 H2O + Phosphate + Quinolinate  (cytosol)

41. nicotinate-nucleotide diphosphorylase (carboxylating) (NNDPR), EC 2.4.2.19
   2 H+ + 5-Phospho-alpha-D-ribose 1-diphosphate + Quinolinate => CO2 + Diphosphate + Nicotinate D-ribonucleotide  (cytosol)

42. 5-amino-6-(5-phosphoribosylamino)uracil reductase (APRAUR), EC 1.1.1.193
   H+ + NADPH + 5-Amino-6-(5'-phosphoribosylamino)uracil => NADP+ + 5-Amino-6-(5'-phosphoribitylamino)uracil  (cytosol)

43. pyrimidine phosphatase (PMDPHT), EC 3.1.3.-, 3.1.3.104
   H2O + 5-Amino-6-(5'-phosphoribitylamino)uracil => Phosphate + 4-(1-D-Ribitylamino)-5-aminouracil  (cytosol)

44. riboflavin synthase (RBFSa), EC 2.5.1.78, 2.5.1.9
   3,4-dihydroxy-2-butanone 4-phosphate + 4-(1-D-Ribitylamino)-5-aminouracil => 2 H2O + Phosphate + 6,7-Dimethyl-8-(1-D-ribityl)lumazine  (cytosol)

45. riboflavin synthase(b) (RBFSb), EC 2.5.1.9
   2 6,7-Dimethyl-8-(1-D-ribityl)lumazine => Riboflavin + 4-(1-D-Ribitylamino)-5-aminouracil  (cytosol)

46. riboflavin kinase (RBFK), EC 2.7.1.26
   ATP + Riboflavin => ADP + H+ + FMN  (cytosol)

47. FMN adenylyltransferase (FMNAT), EC 2.7.7.2
   ATP + H+ + FMN => Diphosphate + FAD  (cytosol)

48. 3,4-Dihydroxy-2-butanone-4-phosphate synthase (DB4PS), EC 4.1.99.12
   D-Ribulose 5-phosphate => H+ + 3,4-dihydroxy-2-butanone 4-phosphate + Formate  (cytosol)

49. phosphopantothenoylcysteine decarboxylase (PPCDC), EC 4.1.1.36
   H+ + N-((R)-4-Phosphopantothenoyl)-L-cysteine => CO2 + Pantetheine 4'-phosphate  (cytosol)

50. 3-methyl-2-oxobutanoate hydroxymethyltransferase (MOHMT), EC 2.1.2.11
   H2O + 3-Methyl-2-oxobutanoate + 5,10-Methylenetetrahydrofolate => 5,6,7,8-Tetrahydrofolate + 2-Dehydropantoate  (cytosol)

51. 2-dehydropantoate 2-reductase (DPR), EC 1.1.1.169
   H+ + NADPH + 2-Dehydropantoate => NADP+ + (R)-Pantoate  (cytosol)

52. porphobilinogen synthase (PPBNGS), EC 4.2.1.24
   2 5-Amino-4-oxopentanoate => H+ + 2 H2O + Porphobilinogen  (cytosol)

53. hydroxymethylbilane synthase (HMBS), EC 2.5.1.61, 4.3.1.8
   H2O + 4 Porphobilinogen => 4 Ammonium + Hydroxymethylbilane  (cytosol)

54. uroporphyrinogen-III synthase (UPP3S), EC 4.2.1.75
   Hydroxymethylbilane => H2O + Uroporphyrinogen III  (cytosol)

55. uroporphyrinogen methyltransferase (UPP3MT), EC 2.1.1.107
   2 S-Adenosyl-L-methionine + Uroporphyrinogen III => H+ + 2 S-Adenosyl-L-homocysteine + dihydrosirohydrochlorin  (cytosol)

56. uroporphyrinogen decarboxylase (uroporphyrinogen III) (UPPDC1), EC 4.1.1.37
   4 H+ + Uroporphyrinogen III => 4 CO2 + Coproporphyrinogen III  (cytosol)

57. coproporphyrinogen oxidase (O2 required) (CPPPGO), EC 1.3.3.3
   2 H+ + O2 + Coproporphyrinogen III => 2 CO2 + 2 H2O + Protoporphyrinogen IX  (cytosol)

58. protoporphyrinogen oxidase (aerobic) (PPPGO), EC 1.3.3.4
   1.5 O2 + Protoporphyrinogen IX => 3 H2O + Protoporphyrin  (cytosol)

59. Ferrochelatase (FCLT), EC 4.99.1.1
   Fe2+ + Protoporphyrin => 2 H+ + Protoheme  (cytosol)

60. Oxygen Independent coproporphyrinogen-III oxidase (CPPPGO2), EC 1.3.98.3, 1.3.99.22
   2 S-Adenosyl-L-methionine + Coproporphyrinogen III => 2 CO2 + 2 5'-Deoxyadenosine + 2 L-Methionine + Protoporphyrinogen IX  (cytosol)

61. pyridoxamine 5'-phosphate oxidase (PYAM5PO), EC 1.4.3.5
   O2 + H2O + Pyridoxamine 5'-phosphate => Ammonium + Hydrogen peroxide + Pyridoxal 5'-phosphate  (cytosol)

62. Octaprenyl-hydroxybenzoate decarboxylase (OPHBDC), EC 4.1.1.98
   H+ + 3-Octaprenyl-4-hydroxybenzoate => CO2 + 2-Octaprenylphenol  (cytosol)

63. NAD kinase (NADK), EC 2.7.1.23
   ATP + NAD+ => ADP + H+ + NADP+  (cytosol)

64. adenosylcobyric acid synthase (glutamine-hydrolysing) (ADCYRS), EC 6.3.5.10
   4 ATP + 4 H2O + Adenosyl cobyrinate diamide + 4 L-Glutamine => 4 ADP + 4 H+ + 4 Phosphate + 4 L-Glutamate + Adenosyl cobyrinate hexaamide, Adenosylcobyric acid  (cytosol)

65. GTP cyclohydrolase I (GTPCI), EC 3.5.4.16
   H2O + GTP => H+ + Formate + 2-Amino-4-hydroxy-6-(erythro-1,2,3-trihydroxypropyl)dihydropteridine triphosphate  (cytosol)

66. Dihydroneopterin triphosphate pyrophosphatase (DNTPPA), EC 3.6.1.67
   H2O + 2-Amino-4-hydroxy-6-(erythro-1,2,3-trihydroxypropyl)dihydropteridine triphosphate => H+ + Diphosphate + Dihydroneopterin monophosphate  (cytosol)

67. Dihydroneopterin monophosphate dephosphorylase (DNMPPA), EC 3.6.1, 3.6.1.-
   H2O + Dihydroneopterin monophosphate => Phosphate + Dihydroneopterin  (cytosol)